De Novo Triacylglycerol Biosynthesis TG(8:0/i-22:0/20:0) (PW164069)

Organism: Bos taurus
Category: Metabolic
Propagated by homology from PW038719

Description
A triglyceride (TG, triacylglycerol, TAG, or triacylglyceride) is an ester derived from glycerol and three fatty acids. Triglycerides are the main constituents of body fat in humans and other animals, as well as vegetable fat. They are also present in the blood to enable the bidirectional transference of adipose fat and blood glucose from the liver, and are a major component of human skin oils. (Wikipedia) De novo biosynthesis of triglycerides is also known as the phosphatidic acid pathway, and it is mainly associated with the liver and adipose tissue. All membrane-localized enzymes are coloured dark green in the image. First, dihydroxyacetone phosphate (or glycerone phosphate) from glycolysis is used by the cytosolic enzyme glycerol-3-phosphate dehydrogenase [NAD(+)] to synthesize sn-glycerol 3-phosphate. Second, the mitochondrial outer membrane enzyme glycerol-3-phosphate acyltransferase esterifies an acyl-group to the sn-1 position of sn-glycerol 3-phosphate to form 1-acyl-sn-glycerol 3-phosphate (lysophosphatidic acid or LPA). The next three steps are localized to the endoplasmic reticulum membrane. The enzyme 1-acyl-sn-glycerol-3-phosphate acyltransferase converts LPA into phosphatidic acid (1,2-diacyl-sn-glycerol 3-phosphate) by esterifying an acyl-group to the sn-2 position of the glycerol backbone. Next, magnesium-dependent phosphatidate phosphatase catalyzes the conversion of phosphatidic acid into diacylglycerol. Last, the enzyme diacylglycerol O-acyltransferase synthesizes triacylglycerol from diacylglycerol and a fatty acyl-CoA.

Proteins
Glycerol-3-phosphate dehydrogenase [NAD(+)], cytoplasmic (GPD1, Q5EA88); Glycerol-3-phosphate dehydrogenase [NAD(+)], cytoplasmic (GPD1, Q2HJE6); Glycerol-3-phosphate acyltransferase; 1-acyl-sn-glycerol-3-phosphate acyltransferase

Genes in the diagram
GPAM, AGPAT1, LPIN1, DGAT1

Metabolites
Coenzyme A; DG(8:0/i-22:0/0:0); Dihydroxyacetone phosphate; Eicosanoyl-CoA; Glycerol 3-phosphate; Hydrogen Ion; Isodocosanoyl-CoA; LysoPA(8:0/0:0); NAD; NADH; Octanoyl-CoA; PA(8:0/i-22:0); Phosphate; TG(8:0/i-22:0/20:0); Water

Reactions among these elements
1. Dihydroxyacetone phosphate + NADH => Glycerol 3-phosphate + NAD; enzyme: Glycerol-3-phosphate dehydrogenase [NAD(+)], cytoplasmic (GPD1)
2. Octanoyl-CoA + Glycerol 3-phosphate => Coenzyme A + LysoPA(8:0/0:0); enzyme: Glycerol-3-phosphate acyltransferase (GNPAT)
3. LysoPA(8:0/0:0) + Isodocosanoyl-CoA => Coenzyme A + PA(8:0/i-22:0); enzyme: 1-Acyl-sn-glycerol-3-phosphate acyltransferase (AGPAT1)
4. PA(8:0/i-22:0) + Water => DG(8:0/i-22:0/0:0) + Phosphate; enzyme: Phosphatidate phosphatase
5. DG(8:0/i-22:0/0:0) + Eicosanoyl-CoA => TG(8:0/i-22:0/20:0) + Coenzyme A; enzyme: Diacylglycerol O-acyltransferase